One subsystem of [Clostridium]_aminophilum_RFS29_SEED_model (elenagasl/regolith-fertilization-models), a genome-scale metabolic model of [Clostridium] aminophilum: 7 reactions and 5 genes.
The model file names no subsystems; reactions are grouped by the subsystem or pathway that their identifiers have in BiGG, VMH, KEGG or MetaCyc, so a group may be only a fragment of its pathway.

- H2O + NAD + D-Erythrose4-phosphate → NADH + 2 H+ + 4-Phosphoerythronate in the cytosol_0. D-erythrose 4-phosphate:NAD+ oxidoreductase (EC 1.2.1.72), encoded by fig|1526.33.peg.1573.
- ATP + Pyridoxal ⇌ ADP + Pyridoxal phosphate + H+ in the cytosol_0. ATP:pyridoxal 5'-phosphotransferase (EC 2.7.1.35), encoded by fig|1526.33.peg.2458 or fig|1526.33.peg.1016.
- H2O + 4-(Phosphonooxy)-threonine → Phosphate + 4-Hydroxy-L-threonine in the cytosol_0. O-Phospho-4-hydroxy-L-threonine phospho-lyase (adding water) (EC 4.2.3.1), encoded by fig|1526.33.peg.343.
- ATP + Pyridoxol ⇌ ADP + H+ + Pyridoxine phosphate in the cytosol_0. ATP pyridoxine 5 phosphotransferase (EC 2.7.1.-, 2.7.1.35), encoded by fig|1526.33.peg.2458 or fig|1526.33.peg.1016.
- ATP + PM ⇌ ADP + H+ + Pyridoxamine phosphate in the cytosol_0. ATP:pyridoxal 5'-phosphotransferase (EC 2.7.1.35), encoded by fig|1526.33.peg.2458 or fig|1526.33.peg.1016.
- 2-Oxoglutarate + 4-(Phosphonooxy)-threonine ⇌ L-Glutamate + 2-Oxo-3-hydroxy-4-phosphobutanoate in the cytosol_0. O-Phospho-4-hydroxy-L-threonine:2-oxoglutarate aminotransferase (EC 2.6.1.52), encoded by fig|1526.33.peg.1905.
- Glyceraldehyde3-phosphate + L-Glutamine + D-Ribulose5-phosphate → L-Glutamate + H+ + 3 H2O + Pyridoxal phosphate + Phosphate in the cytosol_0. Pyridoxal 5 phosphate synthase, encoded by unknown gene.

Subsystem: Vitamin B6 metabolism